A KEGG organism pathway
Organism: Calothrix sp. NIES-3974 (Prokaryotes > Bacteria > Cyanobacteriota > Calothrix)
Derived from the reference map by orthology, which does not show that the pathway is active here.

[Reaction sequence 1 (genes listed for only part of it)]
(1) Geranylgeranyl diphosphate => Prephytoene diphosphate. 2 Geranylgeranyl diphosphate <=> Diphosphate + Prephytoene diphosphate (R02065, EC 2.5.1.32). Catalysed by 15-cis-phytoene synthase: pys (NIES3974_43260).
(2) Prephytoene diphosphate => 15-cis-Phytoene. Prephytoene diphosphate <=> Diphosphate + 15-cis-Phytoene (R04218, EC 2.5.1.32). Catalysed by 15-cis-phytoene synthase: pys.
(3) 15-cis-Phytoene => 15,9'-dicis-Phytofluene. Reaction R09653. No gene is listed for this step.
(4) 15,9'-dicis-Phytofluene => 9,15,9'-tricis-zeta-Carotene. Reaction R09654. No gene is listed for this step.
(5) 9,15,9'-tricis-zeta-Carotene => 9,9'-dicis-zeta-Carotene. Reaction R09655. No gene is listed for this step.
(6) 9,9'-dicis-zeta-Carotene => 7,9,9'-tricis-Neurosporene. Reaction R09656. No gene is listed for this step.
(7) 7,9,9'-tricis-Neurosporene => 7,9,7',9'-tetracis-Lycopene. Reaction R09658. No gene is listed for this step.
(8) 7,9,7',9'-tetracis-Lycopene => Lycopene. Reaction R07512. No gene is listed for this step.
(9) From the product of step 2: 15-cis-Phytoene => all-trans-Phytofluene. 15-cis-Phytoene + Acceptor <=> all-trans-Phytofluene + Reduced acceptor (R09692, EC 1.3.99.28, 1.3.99.29, 1.3.99.31). Catalysed by phytoene desaturase: pds (NIES3974_00320).
(10) all-trans-Phytofluene => all-trans-zeta-Carotene. all-trans-Phytofluene + Acceptor <=> all-trans-zeta-Carotene + Reduced acceptor (R04787, EC 1.3.99.28, 1.3.99.29, 1.3.99.31). Catalysed by phytoene desaturase: pds.
(11) all-trans-zeta-Carotene => all-trans-Neurosporene. all-trans-zeta-Carotene + Reduced acceptor + Oxygen <=> all-trans-Neurosporene + 2 H2O + Acceptor (R04798, EC 1.3.99.26, 1.3.99.28, 1.3.99.31). Catalysed by phytoene desaturase: pds.
(12) all-trans-Neurosporene => Lycopene. all-trans-Neurosporene + Reduced acceptor + Oxygen <=> Lycopene + Acceptor + 2 H2O (R04800, EC 1.3.99.26, 1.3.99.31). Catalysed by phytoene desaturase: pds.

[Reaction sequence 2]
(1) Lycopene <=> gamma-Carotene (R05341, EC 5.5.1.19). Catalysed by lycopene cyclase CruA: NIES3974_21330; lycopene cyclase CruP: NIES3974_38950.
(2) gamma-Carotene <=> beta-Carotene (R03824, EC 5.5.1.19). Catalysed by lycopene cyclase CruA: NIES3974_21330; lycopene cyclase CruP: NIES3974_38950.
(3) beta-Carotene => beta-Cryptoxanthin. beta-Carotene + 2 Reduced ferredoxin + H+ + Oxygen <=> beta-Cryptoxanthin + 2 Oxidized ferredoxin + H2O (R07558, EC 1.14.13.-). Catalysed by beta-carotene hydroxylase: NIES3974_15100.
(4) beta-Cryptoxanthin => Zeaxanthin. beta-Cryptoxanthin + 2 Reduced ferredoxin + H+ + Oxygen <=> Zeaxanthin + 2 Oxidized ferredoxin + H2O (R07559, EC 1.14.13.-). Catalysed by beta-carotene hydroxylase: NIES3974_15100.

[Further reactions]
  beta-Carotene => Echinenone. beta-Carotene + 2 Reduced acceptor + 2 Oxygen <=> Echinenone + 2 Acceptor + 3 H2O (R05345, EC 1.14.99.63). Catalysed by beta-carotene/zeaxanthin 4-ketolase: NIES3974_44280.
  Echinenone => Canthaxanthin. Echinenone + 2 Reduced acceptor + 2 Oxygen <=> Canthaxanthin + 2 Acceptor + 3 H2O (R07563, EC 1.14.99.63). Catalysed by beta-carotene/zeaxanthin 4-ketolase: NIES3974_44280.
  Prephytoene diphosphate => 15-cis-Phytoene. Prephytoene diphosphate <=> all-trans-Phytoene + Diphosphate (R07270, EC 2.5.1.32). Catalysed by 15-cis-phytoene synthase: pys.
  (2'S)-Deoxymyxol 2'-alpha-L-fucoside <=> (3R,2'S)-Myxol 2'-alpha-L-fucoside (R07556, EC 1.14.13.-). Catalysed by beta-carotene hydroxylase: NIES3974_15100.
  (3R,2'S)-Myxol 2'-alpha-L-fucoside => (3S,2'S)-4-Ketomyxol 2'-alpha-L-fucoside. (3R,2'S)-Myxol 2'-alpha-L-fucoside + 2 Reduced acceptor + 2 Oxygen <=> (3S,2'S)-4-Ketomyxol 2'-alpha-L-fucoside + 2 Acceptor + 3 H2O (R07557, EC 1.14.99.64). Catalysed by beta-carotene/zeaxanthin 4-ketolase: NIES3974_44280.
  (2'S)-Deoxymyxol 2'-(2,4-di-O-methyl-alpha-L-fucoside) <=> (3R,2'S)-Myxol 2'-(2,4-di-O-methyl-alpha-L-fucoside) (R07554, EC 1.14.13.-). Catalysed by beta-carotene hydroxylase: NIES3974_15100.
  beta-Carotene <=> Echinenone (R12179). Catalysed by beta-carotene ketolase (CrtO type): NIES3974_43460.
  Echinenone => 3'-Hydroxyechinenone. Echinenone + 2 Reduced ferredoxin + H+ + Oxygen <=> 3'-Hydroxyechinenone + 2 Oxidized ferredoxin + H2O (R07561, EC 1.14.13.-). Catalysed by beta-carotene hydroxylase: NIES3974_15100.
  3'-Hydroxyechinenone => Phoenicoxanthin. 3'-Hydroxyechinenone + 2 Reduced acceptor + 2 Oxygen <=> Phoenicoxanthin + 2 Acceptor + 3 H2O (R07566, EC 1.14.99.64). Catalysed by beta-carotene/zeaxanthin 4-ketolase: NIES3974_44280.
  Adonixanthin => Astaxanthin. Adonixanthin + 2 Reduced acceptor + 2 Oxygen <=> Astaxanthin + 2 Acceptor + 3 H2O (R07573, EC 1.14.99.64). Catalysed by beta-carotene/zeaxanthin 4-ketolase: NIES3974_44280.
  3-Hydroxyechinenone => Phoenicoxanthin. 3-Hydroxyechinenone + 2 Reduced acceptor + 2 Oxygen <=> Phoenicoxanthin + 2 Acceptor + 3 H2O (R07567, EC 1.14.99.63). Catalysed by beta-carotene/zeaxanthin 4-ketolase: NIES3974_44280.
  Echinenone <=> Canthaxanthin (R12180). Catalysed by beta-carotene ketolase (CrtO type): NIES3974_43460.
  Zeaxanthin => Adonixanthin. Zeaxanthin + 2 Reduced acceptor + 2 Oxygen <=> Adonixanthin + 2 Acceptor + 3 H2O (R07571, EC 1.14.99.64). Catalysed by beta-carotene/zeaxanthin 4-ketolase: NIES3974_44280.
  Zeaxanthin => Zeaxanthin diglucoside. Zeaxanthin + 2 UDP-glucose <=> Zeaxanthin diglucoside + 2 UDP (R07574, EC 2.4.1.276). Catalysed by zeaxanthin glucosyltransferase: NIES3974_06100.
  beta-Cryptoxanthin => 3'-Hydroxyechinenone. beta-Cryptoxanthin + 2 Reduced acceptor + 2 Oxygen <=> 3'-Hydroxyechinenone + 2 Acceptor + 3 H2O (R07564, EC 1.14.99.63). Catalysed by beta-carotene/zeaxanthin 4-ketolase: NIES3974_44280.
  beta-Cryptoxanthin => 3-Hydroxyechinenone. beta-Cryptoxanthin + 2 Reduced acceptor + 2 Oxygen <=> 3-Hydroxyechinenone + 2 Acceptor + 3 H2O (R07565, EC 1.14.99.64). Catalysed by beta-carotene/zeaxanthin 4-ketolase: NIES3974_44280.

Name of this pathway: Carotenoid biosynthesis - Calothrix sp. NIES-3974
KEGG pathway cals00906
Class: Metabolism > Metabolism of terpenoids and polyketides

[Modules complete in this genome]
  Lycopene biosynthesis, geranylgeranyl-PP => lycopene (M00097)
  Zeaxanthin biosynthesis, lycopene => beta-carotene => zeaxanthin (M01045)
